# Biosynthesis of amino acids - Mycolicibacter sinensis
KEGG pathway mjd01230
Organism: Mycolicibacter sinensis (Prokaryotes > Bacteria > Actinomycetota > Mycolicibacter)
The steps and any description are KEGG's general ones. This genome's genes are matched to them by orthology.
Class: Pathway map

Valine/isoleucine biosynthesis, pyruvate => valine / 2-oxobutanoate => isoleucine (module M00019, complete in this genome)
(1) Pyruvate => (S)-2-Acetolactate. (S)-2-Acetolactate + CO2 <=> 2 Pyruvate (R00226, EC 2.2.1.6). Catalysed by acetolactate synthase I/II/III large subunit: ilvG (JDM601_0734), ilvX (JDM601_1629), ilvB1 (JDM601_2722); acetolactate synthase I/III small subunit: ilvH (JDM601_2721).
(2) (S)-2-Acetolactate <=> 3-Hydroxy-3-methyl-2-oxobutanoic acid (R05071, EC 1.1.1.86). Catalysed by ketol-acid reductoisomerase: ilvC (JDM601_2720).
(3) 3-Hydroxy-3-methyl-2-oxobutanoic acid => (R)-2,3-Dihydroxy-3-methylbutanoate. (R)-2,3-Dihydroxy-3-methylbutanoate + NADP+ <=> 3-Hydroxy-3-methyl-2-oxobutanoic acid + NADPH + H+ (R04440, EC 1.1.1.86). Catalysed by ketol-acid reductoisomerase: ilvC.
* Alternative to steps 2-3: (S)-2-Acetolactate => (R)-2,3-Dihydroxy-3-methylbutanoate. (R)-2,3-Dihydroxy-3-methylbutanoate + NADP+ <=> (S)-2-Acetolactate + NADPH + H+ (R04439, EC 1.1.1.86). Catalysed by ketol-acid reductoisomerase: ilvC.
(4) (R)-2,3-Dihydroxy-3-methylbutanoate => 3-Methyl-2-oxobutanoic acid. (R)-2,3-Dihydroxy-3-methylbutanoate <=> 3-Methyl-2-oxobutanoic acid + H2O (R04441, EC 4.2.1.9). Catalysed by dihydroxy-acid dehydratase: ilvD (JDM601_0156).
(5) 3-Methyl-2-oxobutanoic acid <=> L-Valine. L-Valine + 2-Oxoglutarate <=> 3-Methyl-2-oxobutanoic acid + L-Glutamate (R01214, EC 2.6.1.42). Catalysed by branched-chain amino acid aminotransferase: ilvE (JDM601_1693).
(6) New starting compound: 2-Oxobutanoate => (S)-2-Aceto-2-hydroxybutanoate. Pyruvate + 2-Oxobutanoate <=> (S)-2-Aceto-2-hydroxybutanoate + CO2 (R08648, EC 2.2.1.6). Catalysed by acetolactate synthase I/II/III large subunit: ilvG, ilvX, ilvB1; acetolactate synthase I/III small subunit: ilvH.
(7) (S)-2-Aceto-2-hydroxybutanoate <=> (R)-3-Hydroxy-3-methyl-2-oxopentanoate (R05069, EC 1.1.1.86). Catalysed by ketol-acid reductoisomerase: ilvC.
(8) (R)-3-Hydroxy-3-methyl-2-oxopentanoate => (R)-2,3-Dihydroxy-3-methylpentanoate. (R)-2,3-Dihydroxy-3-methylpentanoate + NADP+ <=> (R)-3-Hydroxy-3-methyl-2-oxopentanoate + NADPH + H+ (R05068, EC 1.1.1.86). Catalysed by ketol-acid reductoisomerase: ilvC.
(9) (R)-2,3-Dihydroxy-3-methylpentanoate => (S)-3-Methyl-2-oxopentanoic acid. (R)-2,3-Dihydroxy-3-methylpentanoate <=> (S)-3-Methyl-2-oxopentanoic acid + H2O (R05070, EC 4.2.1.9). Catalysed by dihydroxy-acid dehydratase: ilvD.
(10) (S)-3-Methyl-2-oxopentanoic acid <=> L-Isoleucine. L-Isoleucine + 2-Oxoglutarate <=> (S)-3-Methyl-2-oxopentanoic acid + L-Glutamate (R02199, EC 2.6.1.42). Catalysed by branched-chain amino acid aminotransferase: ilvE.

Lysine biosynthesis, succinyl-DAP pathway, aspartate => lysine (module M00016, complete in this genome)
(1) L-Aspartate => 4-Phospho-L-aspartate. ATP + L-Aspartate <=> ADP + 4-Phospho-L-aspartate (R00480, EC 2.7.2.4). Catalysed by aspartate kinase: ask (JDM601_3991).
(2) 4-Phospho-L-aspartate => L-Aspartate 4-semialdehyde. L-Aspartate 4-semialdehyde + Orthophosphate + NADP+ <=> 4-Phospho-L-aspartate + NADPH + H+ (R02291, EC 1.2.1.11). Catalysed by aspartate-semialdehyde dehydrogenase: asd (JDM601_3990).
(3) L-Aspartate 4-semialdehyde => (2S,4S)-4-Hydroxy-2,3,4,5-tetrahydrodipicolinate. L-Aspartate 4-semialdehyde + Pyruvate <=> (2S,4S)-4-Hydroxy-2,3,4,5-tetrahydrodipicolinate + H2O (R10147, EC 4.3.3.7). Catalysed by 4-hydroxy-tetrahydrodipicolinate synthase: dapA_1 (JDM601_2362), dapA (JDM601_2503).
(4) (2S,4S)-4-Hydroxy-2,3,4,5-tetrahydrodipicolinate => 2,3,4,5-Tetrahydrodipicolinate. 2,3,4,5-Tetrahydrodipicolinate + NAD+ + H2O <=> (2S,4S)-4-Hydroxy-2,3,4,5-tetrahydrodipicolinate + NADH + H+ (R04198, EC 1.17.1.8). Catalysed by 4-hydroxy-tetrahydrodipicolinate reductase: JDM601_1616, dapB (JDM601_2526). Alternatively: 2,3,4,5-Tetrahydrodipicolinate + NADP+ + H2O <=> (2S,4S)-4-Hydroxy-2,3,4,5-tetrahydrodipicolinate + NADPH + H+ (R04199, EC 1.17.1.8). Catalysed by 4-hydroxy-tetrahydrodipicolinate reductase: JDM601_1616, dapB.
(5) 2,3,4,5-Tetrahydrodipicolinate => N-Succinyl-2-L-amino-6-oxoheptanedioate. Succinyl-CoA + 2,3,4,5-Tetrahydrodipicolinate + H2O <=> CoA + N-Succinyl-2-L-amino-6-oxoheptanedioate (R04365, EC 2.3.1.117). Catalysed by 2,3,4,5-tetrahydropyridine-2,6-dicarboxylate N-succinyltransferase: JDM601_1177.
(6) N-Succinyl-2-L-amino-6-oxoheptanedioate => N-Succinyl-LL-2,6-diaminoheptanedioate. N-Succinyl-LL-2,6-diaminoheptanedioate + 2-Oxoglutarate <=> N-Succinyl-2-L-amino-6-oxoheptanedioate + L-Glutamate (R04475, EC 2.6.1.17). Catalysed by acetylornithine/N-succinyldiaminopimelate aminotransferase: argD (JDM601_1833); N-succinyldiaminopimelate aminotransferase: JDM601_0782.
(7) N-Succinyl-LL-2,6-diaminoheptanedioate => LL-2,6-Diaminoheptanedioate. N-Succinyl-LL-2,6-diaminoheptanedioate + H2O <=> Succinate + LL-2,6-Diaminoheptanedioate (R02734, EC 3.5.1.18). Catalysed by succinyl-diaminopimelate desuccinylase: dapE (JDM601_1178).
(8) LL-2,6-Diaminoheptanedioate <=> meso-2,6-Diaminoheptanedioate (R02735, EC 5.1.1.7). Catalysed by diaminopimelate epimerase: dapF (JDM601_2468).
(9) meso-2,6-Diaminoheptanedioate => L-Lysine. meso-2,6-Diaminoheptanedioate <=> L-Lysine + CO2 (R00451, EC 4.1.1.20). Catalysed by diaminopimelate decarboxylase: lysA (JDM601_1292).

Methionine biosynthesis, aspartate => homoserine => methionine (module M00017, complete in this genome)
(1) L-Aspartate => 4-Phospho-L-aspartate. Reaction R00480 (ask), as in step 1 of module M00016.
(2) 4-Phospho-L-aspartate => L-Aspartate 4-semialdehyde. Reaction R02291 (asd), as in step 2 of module M00016.
(3) L-Aspartate 4-semialdehyde => L-Homoserine. L-Homoserine + NAD+ <=> L-Aspartate 4-semialdehyde + NADH + H+ (R01773, EC 1.1.1.3). Catalysed by homoserine dehydrogenase: thrA (JDM601_1293). Alternatively: L-Homoserine + NADP+ <=> L-Aspartate 4-semialdehyde + NADPH + H+ (R01775, EC 1.1.1.3). Catalysed by homoserine dehydrogenase: thrA.
(4) L-Homoserine => O-Succinyl-L-homoserine. Succinyl-CoA + L-Homoserine <=> CoA + O-Succinyl-L-homoserine (R01777, EC 2.3.1.46). Catalysed by homoserine O-acetyltransferase/O-succinyltransferase: metX (JDM601_3190).
(5) O-Succinyl-L-homoserine => L-Cystathionine. O-Succinyl-L-homoserine + L-Cysteine <=> L-Cystathionine + Succinate (R03260, EC 2.5.1.48). Catalysed by cystathionine gamma-synthase: metB (JDM601_1025).
(6) From the product of step 3: L-Homoserine => O-Phospho-L-homoserine. ATP + L-Homoserine <=> ADP + O-Phospho-L-homoserine (R01771, EC 2.7.1.39). Catalysed by homoserine kinase: thrB (JDM601_1295).
(7) O-Phospho-L-homoserine => L-Cystathionine. Reaction R13363. No gene is listed for this step.
(8) L-Cystathionine => L-Homocysteine. L-Cystathionine + H2O <=> L-Homocysteine + Ammonia + Pyruvate (R01286, EC 4.4.1.13). Catalysed by cysteine-S-conjugate beta-lyase: JDM601_1233.
(9) L-Homocysteine => L-Methionine. 5-Methyltetrahydrofolate + L-Homocysteine <=> Tetrahydrofolate + L-Methionine (R00946, EC 2.1.1.13). Catalysed by 5-methyltetrahydrofolate--homocysteine methyltransferase: metH (JDM601_1775). Alternatively: 5-Methyltetrahydropteroyltri-L-glutamate + L-Homocysteine <=> Tetrahydropteroyltri-L-glutamate + L-Methionine (R04405, EC 2.1.1.14). Catalysed by 5-methyltetrahydropteroyltriglutamate--homocysteine methyltransferase: metE (JDM601_1087).

Histidine biosynthesis, PRPP => histidine (module M00026, complete in this genome)
(1) 5-Phospho-alpha-D-ribose 1-diphosphate => 1-(5-Phospho-D-ribosyl)-ATP. 1-(5-Phospho-D-ribosyl)-ATP + Diphosphate <=> ATP + 5-Phospho-alpha-D-ribose 1-diphosphate (R01071, EC 2.4.2.17). Catalysed by ATP phosphoribosyltransferase: hisG (JDM601_1778).
(2) 1-(5-Phospho-D-ribosyl)-ATP => Phosphoribosyl-AMP. 1-(5-Phospho-D-ribosyl)-ATP + H2O <=> Phosphoribosyl-AMP + Diphosphate (R04035, EC 3.6.1.31). Catalysed by phosphoribosyl-ATP pyrophosphohydrolase: hisE (JDM601_1777).
(3) Phosphoribosyl-AMP => 5-(5-Phospho-D-ribosylaminoformimino)-1-(5-phosphoribosyl)-imidazole-4-carboxamide. Phosphoribosyl-AMP + H2O <=> 5-(5-Phospho-D-ribosylaminoformimino)-1-(5-phosphoribosyl)-imidazole-4-carboxamide (R04037, EC 3.5.4.19). Catalysed by phosphoribosyl-AMP cyclohydrolase: hisI (JDM601_2140).
(4) 5-(5-Phospho-D-ribosylaminoformimino)-1-(5-phosphoribosyl)-imidazole-4-carboxamide <=> N-(5'-Phospho-D-1'-ribulosylformimino)-5-amino-1-(5''-phospho-D-ribosyl)-4-imidazolecarboxamide (R04640, EC 5.3.1.16). Catalysed by phosphoribosyl isomerase A: hisA (JDM601_2143).
(5) N-(5'-Phospho-D-1'-ribulosylformimino)-5-amino-1-(5''-phospho-D-ribosyl)-4-imidazolecarboxamide => D-erythro-1-(Imidazol-4-yl)glycerol 3-phosphate. N-(5'-Phospho-D-1'-ribulosylformimino)-5-amino-1-(5''-phospho-D-ribosyl)-4-imidazolecarboxamide + L-Glutamine <=> D-erythro-1-(Imidazol-4-yl)glycerol 3-phosphate + 1-(5'-Phosphoribosyl)-5-amino-4-imidazolecarboxamide + L-Glutamate (R04558, EC 4.3.2.10). Catalysed by imidazole glycerol-phosphate synthase subunit HisF: hisF (JDM601_2141); imidazole glycerol-phosphate synthase subunit HisH: hisH (JDM601_2144).
(6) D-erythro-1-(Imidazol-4-yl)glycerol 3-phosphate => 3-(Imidazol-4-yl)-2-oxopropyl phosphate. D-erythro-1-(Imidazol-4-yl)glycerol 3-phosphate <=> 3-(Imidazol-4-yl)-2-oxopropyl phosphate + H2O (R03457, EC 4.2.1.19). Catalysed by imidazoleglycerol-phosphate dehydratase: hisB (JDM601_2145).
(7) 3-(Imidazol-4-yl)-2-oxopropyl phosphate => L-Histidinol phosphate. L-Histidinol phosphate + 2-Oxoglutarate <=> 3-(Imidazol-4-yl)-2-oxopropyl phosphate + L-Glutamate (R03243, EC 2.6.1.9). Catalysed by histidinol-phosphate aminotransferase: hisC1 (JDM601_2146), hisC2 (JDM601_4050).
(8) L-Histidinol phosphate => L-Histidinol. L-Histidinol phosphate + H2O <=> L-Histidinol + Orthophosphate (R03013, EC 3.1.3.15). Catalysed by histidinol-phosphatase: JDM601_2848.
(9) L-Histidinol => L-Histidinal. L-Histidinol + NAD+ <=> L-Histidinal + NADH + H+ (R03012, EC 1.1.1.23). Catalysed by histidinol dehydrogenase: hisD (JDM601_2147).
(10) L-Histidinal => L-Histidine. L-Histidinal + H2O + NAD+ <=> L-Histidine + NADH + H+ (R01163, EC 1.1.1.23). Catalysed by histidinol dehydrogenase: hisD.

Glycolysis, core module involving three-carbon compounds (module M00002, complete in this genome)
(1) Glycerone phosphate <=> D-Glyceraldehyde 3-phosphate. D-Glyceraldehyde 3-phosphate <=> Glycerone phosphate (R01015, EC 5.3.1.1). Catalysed by triosephosphate isomerase (TIM): tpiA (JDM601_2274).
(2) D-Glyceraldehyde 3-phosphate <=> 3-Phospho-D-glyceroyl phosphate. D-Glyceraldehyde 3-phosphate + Orthophosphate + NAD+ <=> 3-Phospho-D-glyceroyl phosphate + NADH + H+ (R01061, EC 1.2.1.12). Catalysed by glyceraldehyde 3-phosphate dehydrogenase (phosphorylating): gap (JDM601_2276).
(3) 3-Phospho-D-glyceroyl phosphate <=> 3-Phospho-D-glycerate. ATP + 3-Phospho-D-glycerate <=> ADP + 3-Phospho-D-glyceroyl phosphate (R01512, EC 2.7.2.3). Catalysed by phosphoglycerate kinase: pgk (JDM601_2275).
(4) 3-Phospho-D-glycerate <=> 2-Phospho-D-glycerate. 2-Phospho-D-glycerate <=> 3-Phospho-D-glycerate (R01518, EC 5.4.2.11). Catalysed by 2,3-bisphosphoglycerate-dependent phosphoglycerate mutase: gpmA (JDM601_0477).
(5) 2-Phospho-D-glycerate <=> Phosphoenolpyruvate. 2-Phospho-D-glycerate <=> Phosphoenolpyruvate + H2O (R00658, EC 4.2.1.11). Catalysed by enolase 1/2/3: eno (JDM601_0988).
(6) Phosphoenolpyruvate => Pyruvate. ATP + Pyruvate <=> ADP + Phosphoenolpyruvate (R00200, EC 2.7.1.40). Catalysed by pyruvate kinase: pykA (JDM601_2128).

Ornithine biosynthesis, glutamate => ornithine (module M00028, complete in this genome)
(1) L-Glutamate => N-Acetyl-L-glutamate. Acetyl-CoA + L-Glutamate <=> CoA + N-Acetyl-L-glutamate (R00259, EC 2.3.1.1). Catalysed by amino-acid N-acetyltransferase: JDM601_2496; glutamate N-acetyltransferase / amino-acid N-acetyltransferase: argJ (JDM601_1831); N-acetylglutamate synthase: JDM601_0402.
(2) N-Acetyl-L-glutamate => N-Acetyl-L-glutamate 5-phosphate. ATP + N-Acetyl-L-glutamate <=> ADP + N-Acetyl-L-glutamate 5-phosphate (R02649, EC 2.7.2.8). Catalysed by acetylglutamate kinase: argB (JDM601_1832).
(3) N-Acetyl-L-glutamate 5-phosphate => N-Acetyl-L-glutamate 5-semialdehyde. N-Acetyl-L-glutamate 5-semialdehyde + Orthophosphate + NADP+ <=> N-Acetyl-L-glutamate 5-phosphate + NADPH + H+ (R03443, EC 1.2.1.38). Catalysed by N-acetyl-gamma-glutamyl-phosphate reductase: argC (JDM601_1830).
(4) N-Acetyl-L-glutamate 5-semialdehyde => N-Acetylornithine. N-Acetylornithine + 2-Oxoglutarate <=> N-Acetyl-L-glutamate 5-semialdehyde + L-Glutamate (R02283, EC 2.6.1.11). Catalysed by acetylornithine/N-succinyldiaminopimelate aminotransferase: argD.
(5) N-Acetylornithine => L-Ornithine. N-Acetylornithine + L-Glutamate <=> L-Ornithine + N-Acetyl-L-glutamate (R02282, EC 2.3.1.35). Catalysed by glutamate N-acetyltransferase / amino-acid N-acetyltransferase: argJ.

Pentose phosphate pathway, non-oxidative phase, fructose-6P => ribose-5P (module M00007, complete in this genome)
(1) D-Fructose 6-phosphate + D-Glyceraldehyde 3-phosphate <=> D-Erythrose 4-phosphate + D-Xylulose 5-phosphate (R01067, EC 2.2.1.1). Catalysed by transketolase: tkt (JDM601_2267).
(2) D-Erythrose 4-phosphate + D-Fructose 6-phosphate <=> Sedoheptulose 7-phosphate + D-Glyceraldehyde 3-phosphate. Sedoheptulose 7-phosphate + D-Glyceraldehyde 3-phosphate <=> D-Erythrose 4-phosphate + D-Fructose 6-phosphate (R08575, EC 2.2.1.2). Catalysed by transaldolase: tal (JDM601_2268).
(3) Sedoheptulose 7-phosphate + D-Glyceraldehyde 3-phosphate <=> D-Ribose 5-phosphate + D-Xylulose 5-phosphate (R01641, EC 2.2.1.1). Catalysed by transketolase: tkt.
(4) D-Xylulose 5-phosphate <=> D-Ribulose 5-phosphate. D-Ribulose 5-phosphate <=> D-Xylulose 5-phosphate (R01529, EC 5.1.3.1). Catalysed by ribulose-phosphate 3-epimerase: rpe (JDM601_2290).
(5) D-Ribulose 5-phosphate <=> D-Ribose 5-phosphate. D-Ribose 5-phosphate <=> D-Ribulose 5-phosphate (R01056, EC 5.3.1.6). Catalysed by ribose 5-phosphate isomerase B: rpiB (JDM601_1443).

Serine biosynthesis, glycerate-3P => serine (module M00020, complete in this genome)
(1) 3-Phospho-D-glycerate <=> 3-Phosphonooxypyruvate. 3-Phospho-D-glycerate + NAD+ <=> 3-Phosphonooxypyruvate + NADH + H+ (R01513, EC 1.1.1.95). Catalysed by D-3-phosphoglycerate dehydrogenase / 2-oxoglutarate reductase: serA1 (JDM601_2718).
(2) 3-Phosphonooxypyruvate <=> O-Phospho-L-serine. O-Phospho-L-serine + 2-Oxoglutarate <=> 3-Phosphonooxypyruvate + L-Glutamate (R04173, EC 2.6.1.52). Catalysed by phosphoserine aminotransferase: serC (JDM601_0810).
(3) O-Phospho-L-serine => L-Serine. O-Phospho-L-serine + H2O <=> L-Serine + Orthophosphate (R00582, EC 3.1.3.3). Catalysed by phosphoserine phosphatase: serB2 (JDM601_2770).

Citrate cycle, first carbon oxidation, oxaloacetate => 2-oxoglutarate (module M00010, complete in this genome)
(1) Oxaloacetate + Acetyl-CoA => Citrate. Citrate + CoA <=> Acetyl-CoA + H2O + Oxaloacetate (R00351, EC 2.3.3.1, 2.3.3.5). Catalysed by citrate synthase: citA (JDM601_0813), gltA (JDM601_0816); 2-methylcitrate synthase: gltA1 (JDM601_1082).
(2) Citrate => Isocitrate. Citrate <=> cis-Aconitate + H2O (R01325, EC 4.2.1.3). Catalysed by aconitate hydratase A / 2-methylisocitrate dehydratase: acn (JDM601_2082), acn (JDM601_2239). Then: Isocitrate <=> cis-Aconitate + H2O (R01900, EC 4.2.1.3). Catalysed by aconitate hydratase A / 2-methylisocitrate dehydratase: acn. Alternatively: Citrate <=> Isocitrate (R01324, EC 4.2.1.3). Catalysed by aconitate hydratase A / 2-methylisocitrate dehydratase: acn.
(3) Isocitrate => 2-Oxoglutarate. Isocitrate + NADP+ <=> Oxalosuccinate + NADPH + H+ (R01899, EC 1.1.1.42). Catalysed by isocitrate dehydrogenase: icd2 (JDM601_3187). Then: Oxalosuccinate <=> 2-Oxoglutarate + CO2 (R00268, EC 1.1.1.42). Catalysed by isocitrate dehydrogenase: icd2. Alternatively: Isocitrate + NADP+ <=> 2-Oxoglutarate + CO2 + NADPH + H+ (R00267, EC 1.1.1.42). Catalysed by isocitrate dehydrogenase: icd2.

Proline biosynthesis, glutamate => proline (module M00015, complete in this genome)
(1) L-Glutamate => L-Glutamyl 5-phosphate. ATP + L-Glutamate <=> ADP + L-Glutamyl 5-phosphate (R00239, EC 2.7.2.11). Catalysed by glutamate 5-kinase: proB (JDM601_1468).
(2) L-Glutamyl 5-phosphate => L-Glutamate 5-semialdehyde. L-Glutamate 5-semialdehyde + Orthophosphate + NADP+ <=> L-Glutamyl 5-phosphate + NADPH + H+ (R03313, EC 1.2.1.41). Catalysed by glutamate-5-semialdehyde dehydrogenase: proA (JDM601_1481).
(3) L-Glutamate 5-semialdehyde => (S)-1-Pyrroline-5-carboxylate. L-Glutamate 5-semialdehyde <=> (S)-1-Pyrroline-5-carboxylate + H2O (R03314). Non-enzymatic.
(4) (S)-1-Pyrroline-5-carboxylate => L-Proline. L-Proline + NADP+ <=> (S)-1-Pyrroline-5-carboxylate + NADPH + H+ (R01251, EC 1.5.1.2). Catalysed by pyrroline-5-carboxylate reductase: proC (JDM601_0495).

Arginine biosynthesis, ornithine => arginine (module M00844, complete in this genome)
(1) Carbamoyl phosphate + L-Ornithine => L-Citrulline. Carbamoyl phosphate + L-Ornithine <=> Orthophosphate + L-Citrulline (R01398, EC 2.1.3.3). Catalysed by ornithine carbamoyltransferase: argF (JDM601_1834).
(2) L-Citrulline + L-Aspartate => N-(L-Arginino)succinate. ATP + L-Citrulline + L-Aspartate <=> AMP + Diphosphate + N-(L-Arginino)succinate (R01954, EC 6.3.4.5). Catalysed by argininosuccinate synthase: argG (JDM601_1836).
(3) N-(L-Arginino)succinate => L-Arginine + Fumarate. N-(L-Arginino)succinate <=> Fumarate + L-Arginine (R01086, EC 4.3.2.1). Catalysed by argininosuccinate lyase: argH (JDM601_1837).

Cysteine biosynthesis, serine => cysteine (module M00021, complete in this genome)
(1) L-Serine => O-Acetyl-L-serine. L-Serine + Acetyl-CoA <=> O-Acetyl-L-serine + CoA (R00586, EC 2.3.1.30). Catalysed by serine O-acetyltransferase: cysE (JDM601_1668).
(2) O-Acetyl-L-serine + Hydrogen sulfide => L-Cysteine. O-Acetyl-L-serine + Hydrogen sulfide <=> L-Cysteine + Acetate (R00897, EC 2.5.1.47). Catalysed by cysteine synthase: cysK1 (JDM601_1669), cysK (JDM601_3963).

Shikimate pathway, phosphoenolpyruvate + erythrose-4P => chorismate (module M00022, partly present)
(1) Phosphoenolpyruvate + D-Erythrose 4-phosphate => 2-Dehydro-3-deoxy-D-arabino-heptonate 7-phosphate. Phosphoenolpyruvate + D-Erythrose 4-phosphate + H2O <=> 2-Dehydro-3-deoxy-D-arabino-heptonate 7-phosphate + Orthophosphate (R01826, EC 2.5.1.54). Catalysed by 3-deoxy-7-phosphoheptulonate synthase: aroG (JDM601_1725).
(2) 2-Dehydro-3-deoxy-D-arabino-heptonate 7-phosphate => 3-Dehydroquinate. 2-Dehydro-3-deoxy-D-arabino-heptonate 7-phosphate <=> 3-Dehydroquinate + Orthophosphate (R03083, EC 4.2.3.4). Catalysed by 3-dehydroquinate synthase: aroB (JDM601_2333).
(3) 3-Dehydroquinate => 3-Dehydroshikimate. 3-Dehydroquinate <=> 3-Dehydroshikimate + H2O (R03084, EC 4.2.1.10). Catalysed by 3-dehydroquinate dehydratase II: aroD (JDM601_2331).
(4) 3-Dehydroshikimate => Shikimate. Reaction R02413. No gene is listed for this step.
(5) Shikimate => Shikimate 3-phosphate. ATP + Shikimate <=> ADP + Shikimate 3-phosphate (R02412, EC 2.7.1.71). Catalysed by shikimate kinase: aroK (JDM601_2334).
(6) Shikimate 3-phosphate => 5-O-(1-Carboxyvinyl)-3-phosphoshikimate. Phosphoenolpyruvate + Shikimate 3-phosphate <=> Orthophosphate + 5-O-(1-Carboxyvinyl)-3-phosphoshikimate (R03460, EC 2.5.1.19). Catalysed by 3-phosphoshikimate 1-carboxyvinyltransferase: aroA (JDM601_2963).
(7) 5-O-(1-Carboxyvinyl)-3-phosphoshikimate => Chorismate. 5-O-(1-Carboxyvinyl)-3-phosphoshikimate <=> Chorismate + Orthophosphate (R01714, EC 4.2.3.5). Catalysed by chorismate synthase: aroF (JDM601_2335).

Tryptophan biosynthesis, chorismate => tryptophan (module M00023, partly present)
(1) Chorismate => Anthranilate. Chorismate + Ammonia <=> Anthranilate + Pyruvate + H2O (R00985, EC 4.1.3.27). Catalysed by anthranilate synthase component I: trpE (JDM601_2135). Alternatively: Chorismate + L-Glutamine <=> Anthranilate + Pyruvate + L-Glutamate (R00986, EC 4.1.3.27). Catalysed by anthranilate synthase component I: trpE.
(2) Anthranilate => N-(5-Phospho-D-ribosyl)anthranilate. Reaction R01073. No gene is listed for this step.
(3) N-(5-Phospho-D-ribosyl)anthranilate <=> 1-(2-Carboxyphenylamino)-1-deoxy-D-ribulose 5-phosphate (R03509, EC 5.3.1.24). Catalysed by phosphoribosyl isomerase A: hisA.
(4) 1-(2-Carboxyphenylamino)-1-deoxy-D-ribulose 5-phosphate => Indoleglycerol phosphate. 1-(2-Carboxyphenylamino)-1-deoxy-D-ribulose 5-phosphate <=> Indoleglycerol phosphate + CO2 + H2O (R03508, EC 4.1.1.48). Catalysed by indole-3-glycerol phosphate synthase: trpC (JDM601_2133).
(5) Indoleglycerol phosphate => L-Tryptophan. L-Serine + Indoleglycerol phosphate <=> L-Tryptophan + D-Glyceraldehyde 3-phosphate + H2O (R02722, EC 4.2.1.20). Catalysed by tryptophan synthase alpha chain: trpA (JDM601_2131); tryptophan synthase beta chain: trpB (JDM601_2132).

Phenylalanine biosynthesis, chorismate => phenylpyruvate => phenylalanine (module M00024, partly present)
(1) Chorismate <=> Prephenate (R01715, EC 5.4.99.5). Catalysed by chorismate mutase: JDM601_0419, JDM601_0893.
(2) Prephenate => Phenylpyruvate. Prephenate <=> Phenylpyruvate + H2O + CO2 (R01373, EC 4.2.1.51). Catalysed by prephenate dehydratase: pheA (JDM601_4148).
(3) Phenylpyruvate => L-Phenylalanine. L-Phenylalanine + 2-Oxoglutarate <=> Phenylpyruvate + L-Glutamate (R00694, EC 2.6.1.9). Catalysed by histidinol-phosphate aminotransferase: hisC1, hisC2.

Tyrosine biosynthesis, chorismate => HPP => tyrosine (module M00025, partly present)
(1) Chorismate => Prephenate. Reaction R01715 (JDM601_0419, JDM601_0893), as in step 1 of module M00024.
(2) Prephenate => 3-(4-Hydroxyphenyl)pyruvate. Prephenate + NAD+ <=> 3-(4-Hydroxyphenyl)pyruvate + CO2 + NADH + H+ (R01728, EC 1.3.1.12). Catalysed by prephenate dehydrogenase: tyrA (JDM601_4036).
(3) 3-(4-Hydroxyphenyl)pyruvate => L-Tyrosine. L-Tyrosine + 2-Oxoglutarate <=> 3-(4-Hydroxyphenyl)pyruvate + L-Glutamate (R00734, EC 2.6.1.9). Catalysed by histidinol-phosphate aminotransferase: hisC1, hisC2.

Isoleucine biosynthesis, pyruvate => 2-oxobutanoate (module M00535, partly present)
(1) Pyruvate => (R)-2-Methylmalate. Reaction R07399. No gene is listed for this step.
(2) (R)-2-Methylmalate => 2-Methylmaleate. (R)-2-Methylmalate <=> 2-Methylmaleate + H2O (R03896, EC 4.2.1.35). Catalysed by 3-isopropylmalate/(R)-2-methylmalate dehydratase large subunit: leuC (JDM601_2691); 3-isopropylmalate/(R)-2-methylmalate dehydratase small subunit: leuD (JDM601_2690).
(3) 2-Methylmaleate => D-erythro-3-Methylmalate. 2-Methylmaleate + H2O <=> D-erythro-3-Methylmalate (R03898, EC 4.2.1.35). Catalysed by 3-isopropylmalate/(R)-2-methylmalate dehydratase large subunit: leuC; 3-isopropylmalate/(R)-2-methylmalate dehydratase small subunit: leuD.
(4) D-erythro-3-Methylmalate => 2-Oxobutanoate. 2-Oxobutanoate + CO2 + NADH + H+ <=> D-erythro-3-Methylmalate + NAD+ (R00994, EC 1.1.1.85). Catalysed by 3-isopropylmalate dehydrogenase: leuB (JDM601_2717).

Formaldehyde assimilation, ribulose monophosphate pathway (module M00345, partly present)
(1) D-Ribulose 5-phosphate + Formaldehyde <=> D-arabino-Hex-3-ulose 6-phosphate. Reaction R05338. No gene is listed for this step.
(2) D-arabino-Hex-3-ulose 6-phosphate <=> D-Fructose 6-phosphate. Reaction R05339. No gene is listed for this step.
(3) D-Fructose 6-phosphate <=> D-Fructose 1,6-bisphosphate. ATP + D-Fructose 6-phosphate <=> ADP + D-Fructose 1,6-bisphosphate (R00756, EC 2.7.1.11). Catalysed by ATP-dependent phosphofructokinase / diphosphate-dependent phosphofructokinase: pfkA_1 (JDM601_0646), pfkA (JDM601_2732).
(4) D-Fructose 1,6-bisphosphate <=> D-Glyceraldehyde 3-phosphate. D-Fructose 1,6-bisphosphate <=> Glycerone phosphate + D-Glyceraldehyde 3-phosphate (R01068, EC 4.1.2.13). Catalysed by fructose-bisphosphate aldolase, class II: fba (JDM601_0357).

Further reactions
* L-Threonine => 2-Oxobutanoate. L-Threonine <=> 2-Oxobutanoate + Ammonia (R00996, EC 4.3.1.19). Catalysed by threonine dehydratase: ilvA (JDM601_2169).
* L-Methionine => S-Adenosyl-L-methionine. Orthophosphate + Diphosphate + S-Adenosyl-L-methionine <=> ATP + L-Methionine + H2O (R00177, EC 2.5.1.6). Catalysed by S-adenosylmethionine synthetase: metK (JDM601_2302).
* O-Phospho-L-homoserine => L-Threonine. O-Phospho-L-homoserine + H2O <=> L-Threonine + Orthophosphate (R01466, EC 4.2.3.1). Catalysed by threonine synthase: thrC (JDM601_1294).
* L-Arogenate => L-Phenylalanine. L-Arogenate <=> L-Phenylalanine + H2O + CO2 (R00691, EC 4.2.1.51). Catalysed by prephenate dehydratase: pheA.
* L-Serine + L-Homocysteine => L-Cystathionine. L-Serine + L-Homocysteine <=> L-Cystathionine + H2O (R01290, EC 4.2.1.22). Catalysed by cystathionine beta-synthase: cbs (JDM601_1023).
* D-Ribose 5-phosphate => 5-Phospho-alpha-D-ribose 1-diphosphate. ATP + D-Ribose 5-phosphate <=> AMP + 5-Phospho-alpha-D-ribose 1-diphosphate (R01049, EC 2.7.6.1). Catalysed by ribose-phosphate pyrophosphokinase: prsA (JDM601_0980).
* L-Aspartate 4-semialdehyde => L-2,4-Diaminobutanoate. L-Glutamate + L-Aspartate 4-semialdehyde <=> 2-Oxoglutarate + L-2,4-Diaminobutanoate (R06977, EC 2.6.1.76). Catalysed by diaminobutyrate-2-oxoglutarate transaminase: argD (JDM601_2698).
* Pyruvate => Oxaloacetate. ATP + Pyruvate + HCO3- <=> ADP + Orthophosphate + Oxaloacetate (R00344, EC 6.4.1.1). Catalysed by pyruvate carboxylase: pca (JDM601_2670).
* 3-Methyl-2-oxobutanoic acid => alpha-Isopropylmalate. alpha-Isopropylmalate + CoA <=> Acetyl-CoA + 3-Methyl-2-oxobutanoic acid + H2O (R01213, EC 2.3.3.13). Catalysed by 2-isopropylmalate synthase: leuA (JDM601_3993).
* alpha-Isopropylmalate => (2R,3S)-3-Isopropylmalate. (2R,3S)-3-Isopropylmalate <=> alpha-Isopropylmalate (R10170, EC 4.2.1.33). Catalysed by 3-isopropylmalate/(R)-2-methylmalate dehydratase large subunit: leuC; 3-isopropylmalate/(R)-2-methylmalate dehydratase small subunit: leuD.
* (2R,3S)-3-Isopropylmalate => 4-Methyl-2-oxopentanoate. (2R,3S)-3-Isopropylmalate + NAD+ <=> 4-Methyl-2-oxopentanoate + CO2 + NADH + H+ (R10052, EC 1.1.1.85). Catalysed by 3-isopropylmalate dehydrogenase: leuB.
* L-Aspartate => L-Asparagine. ATP + L-Aspartate + L-Glutamine + H2O <=> AMP + Diphosphate + L-Asparagine + L-Glutamate (R00578, EC 6.3.5.4). Catalysed by asparagine synthase (glutamine-hydrolysing): asnB (JDM601_1701), JDM601_3640.
* L-Glutamate => L-Glutamine. ATP + L-Glutamate + Ammonia <=> ADP + Orthophosphate + L-Glutamine (R00253, EC 6.3.1.2). Catalysed by glutamine synthetase: glnA2 (JDM601_1678), glnA1 (JDM601_1682), glnA3 (JDM601_2581), glnA1 (JDM601_4178).
* L-Glutamine => L-Glutamate. 2 L-Glutamate + NADP+ <=> L-Glutamine + 2-Oxoglutarate + NADPH + H+ (R00114, EC 1.4.1.13). Catalysed by glutamate synthase (NADPH) large chain: gltB (JDM601_4176); glutamate synthase (NADPH) small chain: gltD (JDM601_4175).
* Glycine <=> L-Serine. 5,10-Methylenetetrahydrofolate + Glycine + H2O <=> Tetrahydrofolate + L-Serine (R00945, EC 2.1.2.1). Catalysed by glycine hydroxymethyltransferase: glyA (JDM601_1039).
* L-Serine => Pyruvate. L-Serine <=> Pyruvate + Ammonia (R00220, EC 4.3.1.19). Catalysed by threonine dehydratase: ilvA.
* 2-Oxoglutarate <=> L-Glutamate. L-Alanine + 2-Oxoglutarate <=> Pyruvate + L-Glutamate (R00258, EC 2.6.1.2). Catalysed by alanine-synthesizing transaminase: aspC (JDM601_0329).
* (S)-1-Pyrroline-5-carboxylate => L-Proline. L-Proline + NAD+ <=> (S)-1-Pyrroline-5-carboxylate + NADH + H+ (R01248, EC 1.5.1.2). Catalysed by pyrroline-5-carboxylate reductase: proC.
* O-Phospho-L-serine => L-Cysteine. O-Phospho-L-serine + Hydrogen sulfide <=> L-Cysteine + Orthophosphate (R07274, EC 2.5.1.47). Catalysed by cysteine synthase: cysK1, cysK.
* L-Histidinol => L-Histidine. L-Histidinol + 2 NAD+ + H2O <=> L-Histidine + 2 NADH + 2 H+ (R01158, EC 1.1.1.23). Catalysed by histidinol dehydrogenase: hisD.
* L-Leucine <=> 4-Methyl-2-oxopentanoate. L-Leucine + 2-Oxoglutarate <=> 4-Methyl-2-oxopentanoate + L-Glutamate (R01090, EC 2.6.1.42). Catalysed by branched-chain amino acid aminotransferase: ilvE.

Modules complete in this genome
* Valine/isoleucine biosynthesis, pyruvate => valine / 2-oxobutanoate => isoleucine (M00019)
* Serine biosynthesis, glycerate-3P => serine (M00020)
* Cysteine biosynthesis, serine => cysteine (M00021)
* Histidine biosynthesis, PRPP => histidine (M00026)
* Ornithine biosynthesis, glutamate => ornithine (M00028)
* Ectoine biosynthesis, aspartate => ectoine (M00033)
* Citrate cycle, first carbon oxidation, oxaloacetate => 2-oxoglutarate (M00010)
* Glycolysis, core module involving three-carbon compounds (M00002)
* PRPP biosynthesis, ribose-5P => PRPP (M00005)
* Pentose phosphate pathway, non-oxidative phase, fructose-6P => ribose-5P (M00007)
* Proline biosynthesis, glutamate => proline (M00015)
* Lysine biosynthesis, succinyl-DAP pathway, aspartate => lysine (M00016)
* Methionine biosynthesis, aspartate => homoserine => methionine (M00017)
* Threonine biosynthesis, aspartate => homoserine => threonine (M00018)
* Isoleucine biosynthesis, threonine => 2-oxobutanoate => isoleucine (M00570)
* Leucine biosynthesis, 2-oxoisovalerate => 2-oxoisocaproate (M00432)
* Arginine biosynthesis, ornithine => arginine (M00844)
